Path2Models BMID000000140428: Phenylalanine metabolism
Organism: Brucella melitensis biotype 1 (strain 16M / ATCC 23456 / NCTC 10094)
9 reactions and 14 genes.
The model assigns no subsystems; reactions are grouped by the KEGG pathway of their KEGG reaction, so a group may be only a fragment of its pathway. Arrows are two-way because the pipeline did not curate directions.

1. L-Phenylalanine:2-oxoglutarate aminotransferase, EC 2.6.1.1, 2.6.1.24, 2.6.1.42, 2.6.1.5, 2.6.1.57, 2.6.1.58, 2.6.1.60, 2.6.1.7, 2.6.1.9
   2-oxoglutarate + L-phenylalanine ⇌ keto-phenylpyruvate + L-glutamate  (intracellular)
   Genes: hisC [BMEI0080] or BMEI1308 or BMEI1309 or BME_RS02590 [BMEI0516]

2. D-Phenylalanine:2-oxoglutarate aminotransferase, EC 2.6.1.21
   2-oxoglutarate + D-phenylalanine zwitterion ⇌ keto-phenylpyruvate + D-glutamate  (intracellular)
   Genes: BME_RS11965 [BMEII0363]

3. D-phenylalanine:acceptor oxidoreductase (deaminating), EC 1.4.99.1
   H2O + D-phenylalanine zwitterion + an oxidized electron acceptor ⇌ NH4(+) + keto-phenylpyruvate + AH2  (intracellular)
   Genes: BME_RS01250 [BMEI0256] or BME_RS12015 [BMEII0373]

4. 2-phenylacetamide amidohydrolase, EC 3.5.1.4
   H(+) + H2O + 2-phenylacetamide ⇌ H(+) + NH4(+) + phenylacetate  (intracellular)
   Genes: BME_RS11160 [BMEII0197] or BME_RS15715 [BMEII1134]

5. L-phenylalanine:NAD+ oxidoreductase (deaminating), EC 1.4.1.20, 1.4.1.9
   H2O + NAD(+) + L-phenylalanine ⇌ H(+) + NADH(2-) + NH4(+) + keto-phenylpyruvate  (intracellular)
   Genes: hisC [BMEI0080] or BME_RS02590 [BMEI0516] or BMEI1308 or BMEI1309

6. (S)-3-hydroxyacyl-CoA:NAD+ oxidoreductase, EC 1.1.1.157, 1.1.1.35
   H(+) + NADH(2-) + 3-oxoadipyl-CoA(5-) ⇌ 3-hydroxyadipyl-CoA + NAD(+)  (intracellular)
   Genes: BME_RS00460 [BMEI0099] or BME_RS11245 [BMEII0215] or BME_RS15155 [BMEII1020] or BME_RS12615 [BMEII0497]

7. (3S)-3-hydroxyacyl-CoA hydro-lyase, EC 4.2.1.17
   H2O + 2,3-didehydroadipoyl-CoA ⇌ 3-hydroxyadipyl-CoA  (intracellular)
   Genes: BME_RS09630 [BMEI1945] or BME_RS12615 [BMEII0497]

8. L-Phenylalanine:oxygen oxidoreductase (deaminating), EC 1.4.3.2
   H2O + dioxygen + L-phenylalanine ⇌ NH4(+) + keto-phenylpyruvate + hydrogen peroxide  (intracellular)
   Genes: hisC [BMEI0080] or BME_RS02590 [BMEI0516] or BMEI1308 or BMEI1309

9. L-phenylalanine:pyruvate aminotransferase, EC 2.6.1.58
   pyruvate + L-phenylalanine ⇌ keto-phenylpyruvate + L-alanine zwitterion  (intracellular)
   Genes: hisC [BMEI0080] or BME_RS02590 [BMEI0516] or BMEI1308 or BMEI1309